Murein Recycling in Clostridium innocuum 2959
Subsystem of EMBL GEMs Clostridium innocuum 2959, a genome-scale metabolic model of Clostridium innocuum 2959. It holds 9 reactions and 4 genes.
The model file names no subsystems; reactions are grouped by the subsystem or pathway that their identifiers have in BiGG, VMH, KEGG or MetaCyc, so a group may be only a fragment of its pathway.

reaction | equation | compartment | EC | gene rule | PMID
Murein D,D-endopeptidase (murein4px4p) (periplasm) | H2O + Two disacharide linked murein units, tetrapeptide corsslinked tetrapeptide (A2pm->D-ala) (middle of chain) -> Two linked disacharide tetrapeptide murein units (uncrosslinked, middle of chain) | periplasm | - | - | -
Murein L,D-endopeptidase (murein5px3p) (periplasm) | H2O + Two disacharide linked murein units, pentapeptide corsslinked tripeptide (A2pm->A2pm) (middle of chain) -> Two linked disacharide pentapeptide and tripeptide murein units (uncrosslinked, middle of chain) | periplasm | - | WP_002608897.1 or WP_002611190.1 | -
Murein lytic transglycosylase (murein4p3p) (periplasm) | Two linked disacharide tetrapeptide and tripeptide murein units (uncrosslinked, middle of chain) -> N-Acetyl-D-glucosamine(anhydrous)N-Acetylmuramyl-tripeptide + N-Acetyl-D-glucosamine(anhydrous)N-Acetylmuramyl-tetrapeptide | periplasm | - | - | -
N-Acetyl-D-glucosamine(anhydrous)N-Acetylmuramyl-tripeptide amidase (periplasm) | N-Acetyl-D-glucosamine(anhydrous)N-Acetylmuramyl-tripeptide + H2O -> L-alanine-D-glutamate-meso-2,6-diaminoheptanedioate + N-Acetyl-D-glucosamine(anhydrous)N-Acetylmuramic acid | periplasm | - | WP_002610643.1 | -
Tripeptide (LalaDgluMdap) transport via ABC system (periplasm) | ATP [cytosol] + H2O [cytosol] + L-alanine-D-glutamate-meso-2,6-diaminoheptanedioate [periplasm] -> L-alanine-D-glutamate-meso-2,6-diaminoheptanedioate [cytosol] + ADP [cytosol] + H+ [cytosol] + Phosphate [cytosol] | several | - | - | -
L-alanyl-gamma-D-glutamyl-meso-diaminopimelate hydrolase | L-alanine-D-glutamate-meso-2,6-diaminoheptanedioate + H2O -> Meso-2,6-Diaminoheptanedioate + L-alanine-D-glutamate | cytosol | - | - | -
L-alanyl-gamma-glutamate epimerase | L-alanine-D-glutamate <-> L-alanine-L-glutamate | cytosol | 5.1.1.20 | - | -
L-alanyl-gamma-L-glutamate peptidase | L-alanine-L-glutamate + H2O -> L-Alanine + L-Glutamate | cytosol | 3.4.13.18 | WP_002610079.1 | -
N-Acetyl-D-glucosamine(anhydrous)N-Acetylmuramyl-tetrapeptide amidase (periplasm) | N-Acetyl-D-glucosamine(anhydrous)N-Acetylmuramyl-tetrapeptide + H2O -> L-alanine-D-glutamate-meso-2,6-diaminoheptanedioate-D-alanine + N-Acetyl-D-glucosamine(anhydrous)N-Acetylmuramic acid | periplasm | - | WP_002610643.1 | -

Genes: WP_002610643.1, WP_002610079.1, WP_002608897.1, WP_002611190.1